Pathway: Tryptophan metabolism - Arthrobacter sp. ERGS1:01
KEGG pathway are00380
Organism: Arthrobacter sp. ERGS1:01 (Prokaryotes > Bacteria > Actinomycetota > Arthrobacter)
Genes are placed on KEGG's reference pathway by orthology. The organism may not use every step.
Class: Metabolism > Amino acid metabolism

Reactions:
- L-Tryptophan => L-Formylkynurenine. L-Tryptophan + Oxygen <=> L-Formylkynurenine (R00678, EC 1.13.11.11). Catalysed by tryptophan 2,3-dioxygenase: AL755_01950.
- 3-Hydroxy-L-kynurenine => 3-Hydroxyanthranilate. 3-Hydroxy-L-kynurenine + H2O <=> 3-Hydroxyanthranilate + L-Alanine (R02668, EC 3.7.1.3). Catalysed by kynureninase: AL755_03980, AL755_01645, AL755_03250.
- Indole-3-acetaldehyde => Indole-3-acetate. Indole-3-acetaldehyde + NAD+ + H2O <=> Indole-3-acetate + NADH + H+ (R02678, EC 1.2.1.3). Catalysed by aldehyde dehydrogenase (NAD+): AL755_12735, AL755_04085.
- (Indol-3-yl)acetamide => Indole-3-acetate. (Indol-3-yl)acetamide + H2O <=> Indole-3-acetate + Ammonia (R03096, EC 3.5.1.4). Catalysed by amidase: AL755_00840.
- L-Formylkynurenine => Formylanthranilate. L-Formylkynurenine + H2O <=> Formylanthranilate + L-Alanine (R03936, EC 3.7.1.3). Catalysed by kynureninase: AL755_03980, AL755_01645, AL755_03250.
- L-Kynurenine => Anthranilate. L-Kynurenine + H2O <=> Anthranilate + L-Alanine (R00987, EC 3.7.1.3). Catalysed by kynureninase: AL755_03980, AL755_01645, AL755_03250.
- 2-Oxoadipate => Glutaryl-CoA. 2-Oxoadipate + CoA + NAD+ <=> Glutaryl-CoA + CO2 + NADH + H+ (R01933, EC 1.2.1.-). Catalysed by dihydrolipoyl dehydrogenase: AL755_08680.
- Glutaryl-CoA => Crotonoyl-CoA. Glutaryl-CoA + Electron-transferring flavoprotein <=> Crotonoyl-CoA + Reduced electron-transferring flavoprotein + CO2 (R02488, EC 1.3.8.6). Catalysed by glutaryl-CoA dehydrogenase: AL755_07030, AL755_02760, AL755_15010, AL755_02055.
- Crotonoyl-CoA => (S)-3-Hydroxybutanoyl-CoA. (S)-3-Hydroxybutanoyl-CoA <=> Crotonoyl-CoA + H2O (R03026, EC 4.2.1.17). Catalysed by 3-hydroxyacyl-CoA dehydrogenase / enoyl-CoA hydratase / 3-hydroxybutyryl-CoA epimerase: AL755_16700.
- (S)-3-Hydroxybutanoyl-CoA => Acetoacetyl-CoA. (S)-3-Hydroxybutanoyl-CoA + NAD+ <=> Acetoacetyl-CoA + NADH + H+ (R01975, EC 1.1.1.35). Catalysed by 3-hydroxyacyl-CoA dehydrogenase / enoyl-CoA hydratase / 3-hydroxybutyryl-CoA epimerase: AL755_16700.
- Acetoacetyl-CoA => Acetyl-CoA. 2 Acetyl-CoA <=> CoA + Acetoacetyl-CoA (R00238, EC 2.3.1.9). Catalysed by acetyl-CoA C-acetyltransferase: AL755_18805, AL755_16705, AL755_11490, AL755_11660.
- 5-Hydroxyindoleacetaldehyde => 5-Hydroxyindoleacetate. 5-Hydroxyindoleacetaldehyde + NAD+ + H2O <=> 5-Hydroxyindoleacetate + H+ + NADH (R04903, EC 1.2.1.3). Catalysed by aldehyde dehydrogenase (NAD+): AL755_12735, AL755_04085.
